AGORA2 Enterobacter sp MGH 8: Folate metabolism
Organism: Enterobacter sp MGH 8
20 reactions and 18 genes.

reaction | equation | compartment | EC | gene rule | PMID
4-amino-4-deoxychorismate synthase | chorismate + L-glutamine => 4-amino-4-deoxychorismate + L-glutamate | cytosol | 2.6.1.85 | L354_RS03425 or L354_RS11680 or L354_RS11030 | -
4-aminobenzoate synthase | 4-amino-4-deoxychorismate => 4-Aminobenzoate + H+ + Pyruvate | cytosol | 4.1.3.38 | L354_RS14990 | -
dihydropteroate synthase | 2-Amino-4-hydroxy-6-hydroxymethyl-7,8-dihydropteridine + 4-Aminobenzoate => Dihydropteroate + H2O | cytosol | 2.5.1.15 | L354_RS04320 | -
dihydrofolate synthase | ATP + Dihydropteroate + L-glutamate => ADP + 7,8-Dihydrofolate + H+ + phosphate | cytosol | 6.3.2.12 | L354_RS08550 and L354_RS08550 | -
dihydrofolate reductase | 7,8-Dihydrofolate + NADP+ <=> Folate + NADPH | cytosol | 1.5.1.3 | L354_RS13840 or (L354_RS00185 or L354_RS19695 or L354_RS01250 or L354_RS01465) | -
Dihydrofolate Reductase | 7,8-Dihydrofolate + H+ + NADPH <=> NADP+ + 5,6,7,8-Tetrahydrofolate | cytosol | 1.5.1.3 | L354_RS13840 or (L354_RS00185 or L354_RS01250 or L354_RS19695 or L354_RS01465) | -
TetrahydrofolateL-glutamate gamma-ligase (ADP-forming) | ATP + L-glutamate + 5,6,7,8-Tetrahydrofolate => ADP + H+ + phosphate + Tetrahydrofolyl-[Glu](2) | cytosol | 6.3.2.17 | L354_RS08550 and L354_RS08550 | -
dihydropteroate synthase | 2-Amino-4-hydroxy-6-hydroxymethyl-7,8-dihydropteridine diphosphate + 4-Aminobenzoate => Dihydropteroate + Diphosphate | cytosol | 2.5.1.15 | L354_RS04320 | -
Folylpolyglutamate Synthetase (10Fthf) | 10-Formyltetrahydrofolate + ATP + 4 L-glutamate => 10-formyltetrahydrofolate-[Glu](5) + ADP + 3 H2O + H+ + phosphate | cytosol | 6.3.2.17 | L354_RS08550 and L354_RS08550 | -
dihydroneopterin aldolase | Dihydroneopterin => 2-Amino-4-hydroxy-6-hydroxymethyl-7,8-dihydropteridine + glycolaldehyde | cytosol | 4.1.2.25 | L354_RS04855 | -
2-amino-4-hydroxy-6-hydroxymethyldihydropteridine diphosphokinase | 2-Amino-4-hydroxy-6-hydroxymethyl-7,8-dihydropteridine + ATP => 2-Amino-4-hydroxy-6-hydroxymethyl-7,8-dihydropteridine diphosphate + AMP + H+ | cytosol | 2.7.6.3 | L354_RS19240 | -
5-Formethyltetrahydrofolate Cyclo-Ligase | 5-formyltetrahydrofolate(2-) + ATP => ADP + 5,10-Methenyltetrahydrofolate + phosphate | cytosol | 6.3.3.2 | L354_RS05715 | -
Methenyltetrahydrofolate Cyclohydrolase | H2O + 5,10-Methenyltetrahydrofolate <=> 10-Formyltetrahydrofolate + H+ | cytosol | 3.5.4.9 | L354_RS17765 and L354_RS17765 | -
formyltetrahydrofolate deformylase | 10-Formyltetrahydrofolate + H2O => Formate + H+ + 5,6,7,8-Tetrahydrofolate | cytosol | 3.5.1.10 | L354_RS11515 | -
Methylenetetrahydrofolate Dehydrogenase (NADP) | 5,10-Methylenetetrahydrofolate + NADP+ <=> 5,10-Methenyltetrahydrofolate + NADPH | cytosol | 1.5.1.5 | L354_RS17765 and L354_RS17765 | -
methylenetetrahydrofolate reductase NADPH2 | 5-Methyltetrahydrofolate + NADP+ <=> 2 H+ + 5,10-Methylenetetrahydrofolate + NADPH | cytosol | 1.5.1.20 | L354_RS02155 | -
GTP 7, 8-8, 9-Dihydrolase | GTP + H2O => Formamidopyrimidine nucleoside triphosphate | cytosol | 3.5.4.16 | L354_RS09465 | -
Formamidopyrimidine Nucleoside Triphosphate 7, 8-8, 9-Dihydrolase | Formamidopyrimidine nucleoside triphosphate + H2O => 2,5-Diaminopyrimidine nucleoside triphosphate + Formate + H+ | cytosol | 3.5.4.16 | L354_RS09465 | -
GTP 7, 8-8, 9-Dihydrolase | 2,5-Diaminopyrimidine nucleoside triphosphate => 2,5-Diamino-6-(5-triphosphoryl-3,4-trihydroxy-2-oxopentyl)- amino-4-oxopyrimidine | cytosol | 3.5.4.16 | L354_RS09465 | -
2-Amino-4-Hydroxy-6- (Erythro-1, 2, 3-Trihydroxypropyl) Dihydropteridine Triphosphate 7, 8-8, 9-Dihydrolase | 7,8-dihydroneopterin 3-triphosphate(4-) + H2O => 2,5-Diamino-6-(5-triphosphoryl-3,4-trihydroxy-2-oxopentyl)- amino-4-oxopyrimidine | cytosol | 3.5.4.16 | L354_RS09465 | -